Path2Models BMID000000141890: Peptidoglycan biosynthesis
Organism: Bacillus pseudofirmus (strain OF4)
15 reactions and 24 genes.
The model assigns no subsystems; reactions are grouped by the KEGG pathway of their KEGG reaction, so a group may be only a fragment of its pathway. Arrows are two-way because the pipeline did not curate directions.

- H(+) + UDP-N-acetylmuramoyl-L-alanyl-D-glutamyl-6-carboxy-L-lysyl-D-alanyl-D-alanine + ADP + phosphate ⇌ UDP-N-acetylmuramoyl-L-alanyl-D-gamma-glutamyl-meso-2,6-diaminoheptanedioate(4-) + ATP + D-alanyl-D-alanine in the intracellular. UDP-N-acetylmuramoyl-L-alanyl-D-glutamyl-meso-2,6-diaminoheptanedioate:D-alanyl-D-alanine ligase(ADP-forming) (EC 6.3.2.10, 6.3.2.15), encoded by BpOF4_00695 or MetaCyc_GJI9_2550_MONOMER.
- H(+) + D-alanyl-D-alanine + ADP + phosphate ⇌ 2 D-alanine zwitterion + ATP in the intracellular. D-alanine:D-alanine ligase (ADP-forming) (EC 6.3.2.4), encoded by BpOF4_15265 or MetaCyc_GJI9_1523_MONOMER.
- H(+) + ADP + UDP-N-acetyl-alpha-D-muramoyl-L-alanyl-gamma-D-glutamyl-L-lysyl-D-alanyl-D-alanine + phosphate ⇌ ATP + D-alanyl-D-alanine + UDP-N-acetylmuramoyl-L-alanyl-D-gamma-glutamyl-L-lysine(3-) in the intracellular. UDP-N-acetylmuramoyl-L-alanyl-D-glutamyl-L-lysine:alanyl-D-alanine ligase (ADP-forming) (EC 6.3.2.10), encoded by BpOF4_00695.
- H(+) + ADP + UDP-N-acetylmuramoyl-L-alanyl-D-gamma-glutamyl-L-lysine(3-) + phosphate ⇌ ATP + L-lysinium(1+) + UDP-N-acetylmuramoyl-L-alanyl-D-glutamate(4-) in the intracellular. UDP-N-acetylmuramoyl-L-alanyl-D-glutamate:L-lysine gamma-ligase (ADP-forming) (EC 6.3.2.7), encoded by MetaCyc_GJI9_2551_MONOMER.
- H(+) + UDP-N-acetylmuramoyl-L-alanyl-D-gamma-glutamyl-meso-2,6-diaminoheptanedioate(4-) + ADP + phosphate ⇌ ATP + meso-2,6-diaminopimelic acid dizwitterion + UDP-N-acetylmuramoyl-L-alanyl-D-glutamate(4-) in the intracellular. UDP-N-acetylmuramoyl-L-alanyl-D-glutamate:(L)-meso-2,6-diaminoheptanedioate gamma-ligase (ADP-forming) (EC 6.3.2.13), encoded by BpOF4_00700 or MetaCyc_GJI9_2551_MONOMER.
- H(+) + ADP + phosphate + UDP-N-acetylmuramoyl-L-alanyl-D-glutamate(4-) ⇌ UDP-N-acetylmuramoyl-L-alaninate(3-) + ATP + D-glutamate in the intracellular. UDP-N-acetylmuramoyl-L-alanine:D-glutamate ligase(ADP-forming) (EC 6.3.2.9), encoded by BpOF4_00685 or MetaCyc_GJI9_2548_MONOMER.
- H(+) + UDP-N-acetylmuramoyl-L-alaninate(3-) + ADP + phosphate ⇌ ATP + L-alanine zwitterion + UDP-N-acetyl-alpha-D-muramate in the intracellular. UDP-N-acetylmuramate:L-alanine ligase (ADP-forming) (EC 6.3.2.8), encoded by BpOF4_03870 or MetaCyc_GJI9_3203_MONOMER.
- H(+) + NADH(2-) + UDP-N-acetyl-3-O-(1-carboxylatovinyl)-alpha-D-glucosamine ⇌ UDP-N-acetyl-alpha-D-muramate + NAD(+) in the intracellular. UDP-N-acetylmuramate:NADP+ oxidoreductase (EC 1.1.1.158), encoded by BpOF4_00670.
- H(+) + UDP-N-acetyl-3-O-(1-carboxylatovinyl)-alpha-D-glucosamine + NADPH ⇌ NADP(+) + UDP-N-acetyl-alpha-D-muramate in the intracellular. UDP-N-acetylmuramate:NADP+ oxidoreductase (EC 1.1.1.158), encoded by BpOF4_00670 or MetaCyc_GJI9_2545_MONOMER.
- H2O + Undecaprenyl diphosphate ⇌ H(+) + ditrans,octacis-undecaprenyl phosphate + phosphate in the intracellular. undecaprenyl-diphosphate phosphohydrolase (EC 3.6.1.27), encoded by BpOF4_13890 or BpOF4_14710 or MetaCyc_GJI9_1250_MONOMER or MetaCyc_GJI9_1412_MONOMER.
- undecaprenyldiphosphonato-N-acetylmuramoyl-L-alanyl-D-gamma-glutamyl-L-lysyl-D-alanyl-D-alanine + UMP(2-) ⇌ UDP-N-acetyl-alpha-D-muramoyl-L-alanyl-gamma-D-glutamyl-L-lysyl-D-alanyl-D-alanine + ditrans,octacis-undecaprenyl phosphate in the intracellular. UDPMurAc(oyl-L-Ala-D-gamma-Glu-L-Lys-D-Ala-D-Ala):undecaprenyl-phosphate phospho-N-acetylmuramoyl-pentapeptide-transferase (EC 2.7.8.13), encoded by BpOF4_00690.
- UDP-N-acetylmuramoyl-L-alanyl-D-glutamyl-6-carboxy-L-lysyl-D-alanyl-D-alanine + ditrans,octacis-undecaprenyl phosphate ⇌ N-acetylmuramoyl-L-alanyl-D-glutamyl-meso-2,6-diaminopimelyl-D-alanyl-D-alanine-diphosphoundecaprenol + UMP(2-) in the intracellular. UDP-N-acetylmuramoyl-L-alanyl-gamma-D-glutamyl-meso-2,6-diaminopimeloyl-D-alanyl-D-alanine:undecaprenyl-phosphate phospho-N-acetylmuramoyl-pentapeptide-transferase (EC 2.7.8.13), encoded by BpOF4_00690 or MetaCyc_GJI9_2549_MONOMER.
- H(+) + N-acetylmuramoyl-L-alanyl-D-glutamyl-meso-2,6-diaminopimelyl-D-alanyl-D-alanine-diphosphoundecaprenyl-N-acetylglucosamine + UDP ⇌ N-acetylmuramoyl-L-alanyl-D-glutamyl-meso-2,6-diaminopimelyl-D-alanyl-D-alanine-diphosphoundecaprenol + UDP-N-acetyl-alpha-D-glucosamine(2-) in the intracellular. UDP-N-acetyl-D-glucosamine:undecaprenyl-diphospho-N-acetylmuramoyl-L-alanyl-gamma-D-glutamyl-meso-2,6-diaminopimeloyl-D-alanyl-D-alanine 4-beta-N-acetylglucosaminlytransferase (EC 2.4.1.227), encoded by BpOF4_00675 or MetaCyc_GJI9_2546_MONOMER.
- UDP-N-acetyl-alpha-D-glucosamine(2-) + phosphoenolpyruvate ⇌ UDP-N-acetyl-3-O-(1-carboxylatovinyl)-alpha-D-glucosamine + phosphate in the intracellular. Phosphoenolpyruvate:UDP-N-acetyl-D-glucosamine 1-carboxyvinyl-transferase (EC 2.5.1.7), encoded by BpOF4_06830 or BpOF4_07000 or MetaCyc_GJI9_3788_MONOMER or MetaCyc_GJI9_3822_MONOMER.
- H(+) + undecaprenyldiphosphonato-N-acetyl-(N-acetylglucosaminyl)muramoyl-L-alanyl-gamma-D-glutamyl-L-lysyl-D-alanyl-D-alanine + UDP ⇌ undecaprenyldiphosphonato-N-acetylmuramoyl-L-alanyl-D-gamma-glutamyl-L-lysyl-D-alanyl-D-alanine + UDP-N-acetyl-alpha-D-glucosamine(2-) in the intracellular. UDP-N-acetyl-D-glucosamine:N-acetyl-alpha-D-muramyl(oyl-L-Ala-gamma-D-Glu-L-Lys-D-Ala-D-Ala)-diphosphoundecaprenol 4-beta-N-acetylglucosaminlytransferase (EC 2.4.1.227), encoded by BpOF4_00675 or MetaCyc_GJI9_2546_MONOMER.

Genes: BpOF4_00695, MetaCyc_GJI9_2550_MONOMER, BpOF4_00700, MetaCyc_GJI9_2551_MONOMER, BpOF4_03870, MetaCyc_GJI9_3203_MONOMER, BpOF4_00685, MetaCyc_GJI9_2548_MONOMER, BpOF4_15265, MetaCyc_GJI9_1523_MONOMER, BpOF4_06830, BpOF4_07000, MetaCyc_GJI9_3788_MONOMER, MetaCyc_GJI9_3822_MONOMER, BpOF4_00670, MetaCyc_GJI9_2545_MONOMER, BpOF4_13890, BpOF4_14710, MetaCyc_GJI9_1250_MONOMER, MetaCyc_GJI9_1412_MONOMER, BpOF4_00675, MetaCyc_GJI9_2546_MONOMER, BpOF4_00690, MetaCyc_GJI9_2549_MONOMER